One subsystem of AGORA2 Enterococcus sp GMD4E, a genome-scale metabolic model of Enterococcus sp GMD4E, version 2.01: 11 reactions and 12 genes.

- S-Adenosyl-L-homocysteine + Water <=> Adenine + S-Ribosyl-L-homocysteine in the cytosol. S-adenosylhomocysteine nucleosidase reversible (EC 3.2.2.9), encoded by GMD4E_RS15655 and GMD4E_RS15655.
- S-Ribosyl-L-homocysteine => 4,5-dihydroxy-2,3-pentanedione + L-homocysteine in the cytosol. S-ribosylhomocysteine cleavage enzyme (EC 4.4.1.21), encoded by GMD4E_RS20820.
- L-homocysteine + L-serine => L-cystathionine + Water in the cytosol. Cystathionine Beta-Synthase (EC 4.2.1.22), encoded by GMD4E_RS20830.
- L-cystathionine + Water => 2-Oxobutanoate + L-cysteine + Ammonium in the cytosol. Cystathionine G-Lyase (EC 4.4.1.1), encoded by GMD4E_RS20825.
- L-cysteine + Water => Hydrogen sulfide + Ammonium + Pyruvate in the cytosol. Cysteine Desulfhydrase (EC 4.4.1.1), encoded by GMD4E_RS20825 or GMD4E_RS17380.
- O-Acetyl-L-serine + Hydrogen sulfide => Acetate + L-cysteine + proton in the cytosol. cysteine synthase (EC 2.5.1.47), encoded by GMD4E_RS22630.
- O-Acetyl-L-serine + Reduced thioredoxin + thiosulfate(2-) <=> Acetate + L-cysteine + proton + Sulfite + Oxidized thioredoxin in the cytosol. cysteine synthase (Thiosulfate) (EC 2.5.1.47), encoded by GMD4E_RS22630.
- L-Methionine Sulfoxide + Reduced thioredoxin <=> Water + L-methionine + Oxidized thioredoxin in the cytosol. L-methionine-S-oxide reductase, reversible (EC 1.8.4.13, 1.8.4.14), encoded by GMD4E_RS12920 or GMD4E_RS15395 or GMD4E_RS14520.
- L-cystathionine + Water => L-homocysteine + Ammonium + Pyruvate in the cytosol. cystathionine b-lyase (EC 4.4.1.8), encoded by GMD4E_RS17380.
- Acetyl-CoA + L-serine => O-Acetyl-L-serine + Coenzyme A in the cytosol. Serine acetyltransferase (EC 2.3.1.30), encoded by GMD4E_RS13135.
- L-serine => Ammonium + Pyruvate in the cytosol. L-Serine Ammonia-Lyase Ec:4.3.1.17, encoded by GMD4E_RS13795 and GMD4E_RS13800.

Genes: GMD4E_RS15655, GMD4E_RS20825, GMD4E_RS17380, GMD4E_RS22630, GMD4E_RS20830, GMD4E_RS12920, GMD4E_RS15395, GMD4E_RS14520, GMD4E_RS20820, GMD4E_RS13135, GMD4E_RS13795, GMD4E_RS13800

Subsystem: Methionine and cysteine metabolism